One subsystem of D3R19 (sirno/niche_expansion_data), a genome-scale metabolic model of an organism or community that the file does not name: 7 reactions and 7 genes.
The model file names no subsystems; reactions are grouped by the subsystem or pathway that their identifiers have in BiGG, VMH, KEGG or MetaCyc, so a group may be only a fragment of its pathway.

1. 3-hydroxyacyl-CoA dehydratase (3-hydroxyisobutyryl-CoA) (mitochondria), EC 4.2.1.17
   H2O + 2-Methylprop-2-enoyl-CoA -> (S)-3-Hydroxyisobutyryl-CoA  (cytosol)

2. 2 Methylprop 2 enoyl CoA  2 Methylbut 2 enoyl CoA, EC 4.2.1.17
   H2O + Trans-2-Methylbut-2-enoyl-CoA <-> (S)-3-Hydroxy-2-methylbutyryl-CoA  (cytosol)

3. 3 hydroxyacyl CoA dehydrogenase  2 Methylacetoacetyl CoA, EC 1.1.1.35
   NAD+ + (S)-3-Hydroxy-2-methylbutyryl-CoA <-> H+ + NADH + 2-Methyl-3-acetoacetyl-CoA  (cytosol)
   Genes: SEED_fig_6666666_289145_peg_1415

4. 2-Methylacetyl-CoA thiolase, EC 2.3.1.9
   CoA + 2-Methyl-3-acetoacetyl-CoA -> Acetyl-CoA + Propanoyl-CoA  (cytosol)
   Genes: SEED_fig_6666666_289145_peg_1416

5. 2-oxoisovalerate dehydrogenase (acylating; 4-methyl-2-oxopentaoate), EC 1.2.1.25
   4-Methyl-2-oxopentanoate + CoA + NAD+ -> CO2 + NADH + Isovaleryl-CoA  (cytosol)
   Genes: SEED_fig_6666666_289145_peg_2365 or SEED_fig_6666666_289145_peg_2459 or SEED_fig_6666666_289145_peg_780 or (SEED_fig_6666666_289145_peg_105 and SEED_fig_6666666_289145_peg_2365 and SEED_fig_6666666_289145_peg_3095)

6. 2-oxoisovalerate dehydrogenase (acylating; 3-methyl-2-oxobutanoate), EC 1.2.1.25
   3-Methyl-2-oxobutanoate + CoA + NAD+ -> CO2 + NADH + Isobutyryl-CoA  (cytosol)
   Genes: SEED_fig_6666666_289145_peg_2365 or SEED_fig_6666666_289145_peg_2459 or SEED_fig_6666666_289145_peg_780 or (SEED_fig_6666666_289145_peg_105 and SEED_fig_6666666_289145_peg_2365 and SEED_fig_6666666_289145_peg_3095)

7. 2-oxoisovalerate dehydrogenase (acylating; 3-methyl-2-oxopentanoate), EC 1.2.1.25
   (S)-3-Methyl-2-oxopentanoate + CoA + NAD+ -> CO2 + NADH + 2-Methylbutanoyl-CoA  (cytosol)
   Genes: SEED_fig_6666666_289145_peg_2365 or SEED_fig_6666666_289145_peg_2459 or SEED_fig_6666666_289145_peg_780 or (SEED_fig_6666666_289145_peg_105 and SEED_fig_6666666_289145_peg_2365 and SEED_fig_6666666_289145_peg_3095)

Genes: SEED_fig_6666666_289145_peg_1415, SEED_fig_6666666_289145_peg_1416, SEED_fig_6666666_289145_peg_2365, SEED_fig_6666666_289145_peg_2459, SEED_fig_6666666_289145_peg_780, SEED_fig_6666666_289145_peg_105, SEED_fig_6666666_289145_peg_3095

Subsystem: Valine, leucine and isoleucine degradation